MetaCyc:L-phenylalanine biosynthesis III (cytosolic, plants) in Arabidopsis thaliana
Subsystem of Model Exported from COBRA Toolbox (emilpaulitz/PCM), a genome-scale metabolic model of Arabidopsis thaliana. It holds 12 reactions and 6 genes.

1. prephenate hydro-lyase (decarboxylating; phenylpyruvate-forming) (R01373_EXP_1), EC 4.2.1.91, 4.2.1.51
   H+, proton + Prephenate + 77.7812 prot_Q9SGD6 → H2O, water + Phenylpyruvate + CO2, carbon dioxide  (chloroplast)
   Genes: ADT6

2. prephenate hydro-lyase (decarboxylating; phenylpyruvate-forming) (reversible) (R01373_REV_EXP_1), EC 4.2.1.91, 4.2.1.51
   H2O, water + Phenylpyruvate + CO2, carbon dioxide + 2.04016 prot_Q9SGD6 → H+, proton + Prephenate  (chloroplast)
   Genes: ADT6

3. prephenate hydro-lyase (decarboxylating; phenylpyruvate-forming) (R01373_EXP_2), EC 4.2.1.91, 4.2.1.51
   H+, proton + Prephenate + 75.7031 prot_Q9SA96 → H2O, water + Phenylpyruvate + CO2, carbon dioxide  (chloroplast)
   Genes: ADT1

4. prephenate hydro-lyase (decarboxylating; phenylpyruvate-forming) (reversible) (R01373_REV_EXP_2), EC 4.2.1.91, 4.2.1.51
   H2O, water + Phenylpyruvate + CO2, carbon dioxide + 1.98566 prot_Q9SA96 → H+, proton + Prephenate  (chloroplast)
   Genes: ADT1

5. prephenate hydro-lyase (decarboxylating; phenylpyruvate-forming) (R01373_EXP_3), EC 4.2.1.91, 4.2.1.51
   H+, proton + Prephenate + 80.0382 prot_Q9ZUY3 → H2O, water + Phenylpyruvate + CO2, carbon dioxide  (chloroplast)
   Genes: PD1

6. prephenate hydro-lyase (decarboxylating; phenylpyruvate-forming) (reversible) (R01373_REV_EXP_3), EC 4.2.1.91, 4.2.1.51
   H2O, water + Phenylpyruvate + CO2, carbon dioxide + 2.09936 prot_Q9ZUY3 → H+, proton + Prephenate  (chloroplast)
   Genes: PD1

7. prephenate hydro-lyase (decarboxylating; phenylpyruvate-forming) (R01373_EXP_4), EC 4.2.1.91, 4.2.1.51
   H+, proton + Prephenate + 73.1163 prot_Q9SSE7 → H2O, water + Phenylpyruvate + CO2, carbon dioxide  (chloroplast)
   Genes: ADT2

8. prephenate hydro-lyase (decarboxylating; phenylpyruvate-forming) (reversible) (R01373_REV_EXP_4), EC 4.2.1.91, 4.2.1.51
   H2O, water + Phenylpyruvate + CO2, carbon dioxide + 1.91781 prot_Q9SSE7 → H+, proton + Prephenate  (chloroplast)
   Genes: ADT2

9. prephenate hydro-lyase (decarboxylating; phenylpyruvate-forming) (R01373_EXP_5), EC 4.2.1.91, 4.2.1.51
   H+, proton + Prephenate + 79.7309 prot_O22241 → H2O, water + Phenylpyruvate + CO2, carbon dioxide  (chloroplast)
   Genes: ADT4

10. prephenate hydro-lyase (decarboxylating; phenylpyruvate-forming) (reversible) (R01373_REV_EXP_5), EC 4.2.1.91, 4.2.1.51
   H2O, water + Phenylpyruvate + CO2, carbon dioxide + 2.0913 prot_O22241 → H+, proton + Prephenate  (chloroplast)
   Genes: ADT4

11. prephenate hydro-lyase (decarboxylating; phenylpyruvate-forming) (R01373_EXP_6), EC 4.2.1.91, 4.2.1.51
   H+, proton + Prephenate + 79.7361 prot_Q9FNJ8 → H2O, water + Phenylpyruvate + CO2, carbon dioxide  (chloroplast)
   Genes: ADT5

12. prephenate hydro-lyase (decarboxylating; phenylpyruvate-forming) (reversible) (R01373_REV_EXP_6), EC 4.2.1.91, 4.2.1.51
   H2O, water + Phenylpyruvate + CO2, carbon dioxide + 2.09144 prot_Q9FNJ8 → H+, proton + Prephenate  (chloroplast)
   Genes: ADT5